Nitrogen cycle - Marinobacter salinus
KEGG pathway msq01310
Organism: Marinobacter salinus (Prokaryotes > Bacteria > other Gammaproteobacteria > Marinobacter)
The steps and any description are KEGG's general ones. This genome's genes are matched to them by orthology.
Class: Pathway map

[Dissimilatory nitrate reduction, nitrate => ammonia (module M00530, partly present)]
Step 1: Nitrate => Nitrite. Nitrite + Acceptor + H2O <=> Nitrate + Reduced acceptor (R00798, EC 1.7.99.-). Catalysed by nitrate reductase / nitrite oxidoreductase, alpha subunit: BKP64_00035; nitrate reductase / nitrite oxidoreductase, beta subunit: BKP64_00040; nitrate reductase gamma subunit: BKP64_00050. Alternatively: Nitrate + Hydroquinone <=> Nitrite + Quinone + H2O (R09497, EC 1.7.5.1). Catalysed by nitrate reductase / nitrite oxidoreductase, alpha subunit: BKP64_00035; nitrate reductase / nitrite oxidoreductase, beta subunit: BKP64_00040; nitrate reductase gamma subunit: BKP64_00050.
Step 2: Nitrite => Ammonia. Reaction R00787 or R05712. No gene is listed for this step.

[Further reactions]
  Nitrous oxide => Nitrogen. Nitrogen + 2 Ferricytochrome c + H2O <=> Nitrous oxide + 2 Ferrocytochrome c + 2 H+ (R02804, EC 1.7.2.4). Catalysed by nitrous-oxide reductase: BKP64_00080.
